One subsystem of Path2Models BMID000000140460, a genome-scale metabolic model of Mycobacterium abscessus (strain ATCC 19977 / DSM 44196): 1 reaction and 2 genes.
The model assigns no subsystems; reactions are grouped by the KEGG pathway of their KEGG reaction, so a group may be only a fragment of its pathway. Arrows are two-way because the pipeline did not curate directions.

- (KDO)2-(lauroyl)-lipid IVA + holo-[acyl-carrier protein] <-> a dodecanoyl-[acp] + (KDO)2-lipid IVA in the intracellular. R05146 (EC 2.3.1.-), encoded by MAB_RS14680 or MetaCyc_GJTG_2908_MONOMER. KEGG R05146.

Genes: MAB_RS14680, MetaCyc_GJTG_2908_MONOMER

Subsystem: Lipopolysaccharide biosynthesis